The Consensus Genome-Scale Metabolic Model of Yeast (hongzhonglu/digital_cell_course): Dipeptidases
Organism: Saccharomyces cerevisiae S288C
12 reactions and 3 genes.

1. Methionine aminopeptidase 2 (MAP 2) (MetAP 2) (EC 3.4.11.18) (Peptidase M)
   H2O + Met-Ala <=> L-methionine + L-alanine  (vacuole)
   Genes: MAP2 [YBL091C] or MAP1 [YLR244C]
   Note: added after new annotation (PR #142)

2. Vacuolar aminopeptidase 1 (EC 3.4.11.22) (Aminopeptidase yscI) (Leucine aminopeptidase IV) (LAPIV) (Lysosomal aminopeptidase III) (Polypeptidase) (Vacuolar aminopeptidase I)
   H2O + Ala-Gly <=> L-alanine + L-glycine  (vacuole)
   Genes: APE1 [YKL103C]
   Note: added after new annotation (PR #142)

3. Vacuolar aminopeptidase 1 (EC 3.4.11.22) (Aminopeptidase yscI) (Leucine aminopeptidase IV) (LAPIV) (Lysosomal aminopeptidase III) (Polypeptidase) (Vacuolar aminopeptidase I)
   H2O + Ala-Leu <=> L-leucine + L-alanine  (vacuole)
   Genes: APE1 [YKL103C]
   Note: added after new annotation (PR #142)

4. dipeptidase, EC 3.4.13.18
   H2O + Gly-Met => L-methionine + L-glycine  (vacuole)
   MetaNetX MNXR123343
   Note: added after the Biolog update (PR #149); rhea:37323;Gly-Met_N Source

5. dipeptidase, EC 3.4.13.18
   H2O + Ala-Asp => L-aspartate + L-alanine  (vacuole)
   MetaNetX MNXR123344
   Note: added after the Biolog update (PR #149); rhea:37267;Ala-Asp_N Source

6. L-alanyl-gamma-L-glutamate peptidase, EC 3.4.13.18
   H2O + Ala-Glu => L-glutamate + L-alanine  (vacuole)
   MetaNetX MNXR101011
   Note: added after the Biolog update (PR #149); rhea:29335;Ala-Glu_N Source

7. cytosol nonspecific dipeptidase, EC 3.4.13.18
   H2O + Ala-Gln => L-glutamine + L-alanine  (vacuole)
   MetaNetX MNXR123345
   Note: added after the Biolog update (PR #149); rhea:37275;Ala-Gln_N Source

8. Cytosol non-specific dipeptidase, EC 3.4.13.18
   H2O + Ala-His => L-histidine + L-alanine  (vacuole)
   MetaNetX MNXR123347
   Note: added after the Biolog update (PR #149); rhea:37283;Ala-His_N Source

9. Cytosol non-specific dipeptidase, EC 3.4.13.18
   H2O + Ala-Thr => L-alanine + L-threonine  (vacuole)
   MetaNetX MNXR123349
   Note: added after the Biolog update (PR #149); rhea:37299;Ala-Thr_N Source

10. Cytosol non-specific dipeptidase, EC 3.4.13.18
   H2O + Gly-Asn => L-asparagine + L-glycine  (vacuole)
   MetaNetX MNXR123350
   Note: added after the Biolog update (PR #149); rhea:37307;Gly-Asn_N Source

11. Cytosol non-specific dipeptidase, EC 3.4.13.18
   H2O + Gly-Gln => L-glutamine + L-glycine  (vacuole)
   MetaNetX MNXR123351
   Note: added after the Biolog update (PR #149); rhea:37315;Gly-Gln_N Source

12. cytosol nonspecific dipeptidase, EC 3.4.13.18
   H2O + Gly-Glu => L-glutamate + L-glycine  (vacuole)
   MetaNetX MNXR123352
   Note: added after the Biolog update (PR #149); rhea:36463;Gly-Glu_N Source